One subsystem of 1574624.5 (emmamglass/ProbioticsAndWomensHealth), a genome-scale metabolic model of Cutibacterium namnetense: 13 reactions and 12 genes.
The model file names no subsystems; reactions are grouped by the subsystem or pathway that their identifiers have in BiGG, VMH, KEGG or MetaCyc, so a group may be only a fragment of its pathway.
The model names genes by KEGG entries, such as pad:TIIST44_07235. These are probably homologs, not this organism's own genes.

- 5-Formyltetrahydrofolate + ATP -> 5-10-Methenyltetrahydrofolate + ADP + Phosphate in the cytosol. 5-Formyltetrahydrofolate Cyclo-Ligase (EC 6.3.3.2), encoded by pad:TIIST44_07235 or lpil:LIP_0154.
- H+ + 10-Formyltetrahydrofolate <-> H2O + 5-10-Methenyltetrahydrofolate in the cytosol. Methenyltetrahydrofolate Cyclohydrolase (EC 3.5.4.9), encoded by prl:BCB70_09660.
- NADPH + 5-10-Methenyltetrahydrofolate <-> NADP + 5-10-Methylenetetrahydrofolate in the cytosol. Methylenetetrahydrofolate Dehydrogenase (Nadp+) (EC 1.5.1.5), encoded by prl:BCB70_09660.
- N-Formyl-GAR + 2 H+ + Tetrahydrofolate <-> H2O + 5-10-Methenyltetrahydrofolate + GAR in the cytosol. N2-Formyl-N1-(5-phospho-D-ribosyl)glycinamide formyltransferase (EC 2.1.2.2), encoded by pac:PPA1748.
- H+ + 5-Formyltetrahydrofolate -> H2O + 5-10-Methenyltetrahydrofolate in the cytosol. RXN-6321 (EC 2.1.2.10), encoded by cacn:RN83_04285 or scz:ABE83_19425 or halj:G9465_05670.
- Folate + 2 NADPH + 2 H+ <-> 2 NADP + Tetrahydrofolate in the cytosol. 5,6,7,8-Tetrahydrofolate:Nadp+ Oxidoreductase (EC 1.5.1.3), encoded by pak:HMPREF0675_4721.
- NADP + Tetrahydrofolate <-> NADPH + H+ + Dihydrofolate in the cytosol. 5,6,7,8-tetrahydrofolate:NADP+ oxidoreductase (EC 1.5.1.3), encoded by pak:HMPREF0675_4721.
- Dihydrofolate + NAD <-> NADH + H+ + Folate in the cytosol. Dihydrofolate:NAD+ oxidoreductase (EC 1.5.1.3), encoded by pak:HMPREF0675_4721.
- 2 NAD + Tetrahydrofolate <-> 2 NADH + 2 H+ + Folate in the cytosol. 5,6,7,8-Tetrahydrofolate:NAD+ oxidoreductase (EC 1.5.1.3), encoded by pak:HMPREF0675_4721.
- NADP + Dihydrofolate <-> NADPH + H+ + Folate in the cytosol. Dihydrofolate:NADP+ oxidoreductase (EC 1.5.1.3), encoded by pak:HMPREF0675_4721.
- NADH + H+ + Dihydrofolate <-> NAD + Tetrahydrofolate in the cytosol. 5,6,7,8-Tetrahydrofolate:NAD+ oxidoreductase (EC 1.5.1.3), encoded by pak:HMPREF0675_4721.
- L-Methionyl-tRNA + 10-Formyltetrahydrofolate <-> N-Formylmethionyl-tRNA + H+ + Tetrahydrofolate in the cytosol. 10-Formyltetrahydrofolate:L-methionyl-tRNA N-formyltransferase (EC 2.1.2.9), encoded by pol:Bpro_4173 or paw:PAZ_c12440 or thep:DYI95_004580.
- ATP + Formate + Tetrahydrofolate <-> ADP + Phosphate + 10-Formyltetrahydrofolate in the cytosol. Formate--Tetrahydrofolate Ligase (EC 6.3.4.3), encoded by pac:PPA0049.

Genes: pad:TIIST44_07235, lpil:LIP_0154, pak:HMPREF0675_4721, pol:Bpro_4173, paw:PAZ_c12440, thep:DYI95_004580, prl:BCB70_09660, pac:PPA0049, cacn:RN83_04285, scz:ABE83_19425, halj:G9465_05670, pac:PPA1748

Subsystem: One carbon pool by folate